Glycerolipid metabolism - Mycobacteroides abscessus subsp. bolletii 50594
KEGG pathway mabb00561
Organism: Mycobacteroides abscessus subsp. bolletii 50594 (Prokaryotes > Bacteria > Actinomycetota > Mycobacteroides)
Derived from the reference map by orthology, which does not show that the pathway is active here.
Class: Metabolism > Lipid metabolism

Reactions:
- 1-Acyl-sn-glycerol 3-phosphate => Phosphatidate. Phosphatidate + CoA <=> 1-Acyl-sn-glycerol 3-phosphate + Acyl-CoA (R02241, EC 2.3.1.51). Catalysed by 1-acyl-sn-glycerol-3-phosphate acyltransferase: MASS_1973.
- 1,2-Diacyl-sn-glycerol => Triacylglycerol. Triacylglycerol + CoA <=> 1,2-Diacyl-sn-glycerol + Acyl-CoA (R02251, EC 2.3.1.20). Catalysed by wax synthase / diacylglycerol O-acyltransferase: MASS_0475, MASS_1905, MASS_3581, MASS_3978, MASS_4571; diacylglycerol O-acyltransferase / trehalose O-mycolyltransferase / mycolyltransferase Ag85: MASS_0173, MASS_0174, MASS_0175, MASS_1675.
- 1-Acylglycerol => Glycerol. 1-Acylglycerol + H2O <=> Glycerol + Fatty acid (R01351, EC 3.1.1.23). Catalysed by acylglycerol lipase: MASS_4578.
- sn-Glycerol 3-phosphate => Glycerol. sn-Glycerol 3-phosphate + H2O <=> Glycerol + Orthophosphate (R00841, EC 3.1.3.21). Catalysed by glycerol-1-phosphatase: MASS_2281.
- Glycerol => sn-Glycerol 3-phosphate. ATP + Glycerol <=> ADP + sn-Glycerol 3-phosphate (R00847, EC 2.7.1.30). Catalysed by glycerol kinase: MASS_0376.
- 1,2-Diacyl-sn-glycerol => Phosphatidate. ATP + 1,2-Diacyl-sn-glycerol <=> ADP + Phosphatidate (R02240, EC 2.7.1.107). Catalysed by diacylglycerol kinase (ATP): MASS_3897.
- Digalactosyl-diacylglycerol => 1,2-Diacyl-3-beta-D-galactosyl-sn-glycerol. Digalactosyl-diacylglycerol + H2O <=> 1,2-Diacyl-3-beta-D-galactosyl-sn-glycerol + D-Galactose (R04470, EC 3.2.1.22). Catalysed by alpha-galactosidase: MASS_4345.
- D-Glyceraldehyde <=> D-Glycerate. D-Glyceraldehyde + NAD+ + H2O <=> D-Glycerate + NADH + H+ (R01752, EC 1.2.1.3). Catalysed by aldehyde dehydrogenase (NAD+): MASS_1216, MASS_4511, MASS_4632, MASS_4814.
- D-Glycerate => 2-Phospho-D-glycerate. D-Glycerate + ATP <=> 2-Phospho-D-glycerate + ADP (R08572, EC 2.7.1.165). Catalysed by glycerate 2-kinase: MASS_1944.
- Glycerol <=> D-Glyceraldehyde. Glycerol + NADP+ <=> D-Glyceraldehyde + NADPH + H+ (R01041, EC 1.1.1.2). Catalysed by alcohol dehydrogenase (NADP+): MASS_3341.
